Cardiolipin Biosynthesis CL(18:0/18:1(11Z)/18:2(9Z,12Z)/18:1(11Z)) (SMP0028131, PW029008)

Organism: Homo sapiens
Category: Metabolite Pathway / Metabolic

Reactions:
1. NADH + Dihydroxyacetone phosphate + Hydrogen Ion => NAD + Glycerol 3-phosphate; catalyst: Glycerol-3-phosphate dehydrogenase [NAD(+)], cytoplasmic (GPD1)
2. Stearoyl-CoA + Glycerol 3-phosphate => Coenzyme A + LPA(18:0/0:0); catalyst: Glycerol-3-phosphate acyltransferase 1, mitochondrial (GPAM)
3. LPA(18:0/0:0) + cis-Vaccenoyl-CoA => Coenzyme A + PA(18:0/18:1(11Z)); catalyst: 1-acyl-sn-glycerol-3-phosphate acyltransferase epsilon (AGPAT5)
4. Cytidine triphosphate + PA(18:0/18:1(11Z)) => CDP-DG(18:0/18:1(11Z)) + Pyrophosphate; catalyst: Phosphatidate cytidylyltransferase 2 (CDS2); EC 2.7.7.41
5. CDP-DG(18:0/18:1(11Z)) + Glycerol 3-phosphate => Cytidine monophosphate + PGP(18:0/18:1(11Z)); catalyst: CDP-diacylglycerol--glycerol-3-phosphate 3-phosphatidyltransferase, mitochondrial (PGS1); EC 2.7.8.5
6. Water + PGP(18:0/18:1(11Z)) => PG(18:0/18:1(11Z)) + Phosphate; catalyst: Phosphatidylglycerophosphatase and protein-tyrosine phosphatase 1 (PTPMT1)
7. CDP-DG(18:2(9Z,12Z)/18:1(11Z)) + PG(18:0/18:1(11Z)) => Cytidine monophosphate + CL(18:0/18:1(11Z)/18:2(9Z,12Z)/18:1(11Z)); catalyst: Cardiolipin synthase (CRLS1)

Linked pathways:
Glycolysis via Dihydroxyacetone phosphate

Proteins:
Phosphatidate cytidylyltransferase 2 (CDS2, O95674); Cardiolipin synthase (CRLS1, Q9UJA2); CDP-diacylglycerol--glycerol-3-phosphate 3-phosphatidyltransferase, mitochondrial (PGS1, Q32NB8); Glycerol-3-phosphate acyltransferase 1, mitochondrial (GPAM, Q9HCL2); Glycerol-3-phosphate dehydrogenase [NAD(+)], cytoplasmic (GPD1, P21695); Phosphatidylglycerophosphatase and protein-tyrosine phosphatase 1 (PTPMT1, Q8WUK0); 1-acyl-sn-glycerol-3-phosphate acyltransferase epsilon (AGPAT5, Q9NUQ2)

Metabolites:
CDP-DG(18:0/18:1(11Z)); CDP-DG(18:2(9Z,12Z)/18:1(11Z)); CL(18:0/18:1(11Z)/18:2(9Z,12Z)/18:1(11Z)); Coenzyme A; Cytidine monophosphate; Cytidine triphosphate; Dihydroxyacetone phosphate; Glycerol 3-phosphate; Hydrogen Ion; LPA(18:0/0:0); NAD; NADH; PA(18:0/18:1(11Z)); PG(18:0/18:1(11Z)); PGP(18:0/18:1(11Z)); Phosphate; Pyrophosphate; Stearoyl-CoA; Water; cis-Vaccenoyl-CoA

Description:
Cardiolipin (CL) is an important component of the inner mitochondrial membrane where it constitutes about 20% of the total lipid composition. It is essential for the optimal function of numerous enzymes that are involved in mitochondrial energy metabolism. (Wikipedia) Cardiolipin biosynthesis occurs mainly in the mitochondria, but there also exists an alternative synthesis route for CDP-diacylglycerol that takes place in the endoplasmic reticulum. This second route may supplement this pathway. All membrane-localized enzymes are coloured dark green in the image. First, dihydroxyacetone phosphate (or glycerone phosphate) from glycolysis is used by the cytosolic enzyme glycerol-3-phosphate dehydrogenase [NAD(+)] to synthesize sn-glycerol 3-phosphate. Second, the mitochondrial outer membrane enzyme glycerol-3-phosphate acyltransferase esterifies an acyl-group to the sn-1 position of sn-glycerol 3-phosphate to form 1-acyl-sn-glycerol 3-phosphate (lysophosphatidic acid or LPA). Third, the enzyme 1-acyl-sn-glycerol-3-phosphate acyltransferase converts LPA into phosphatidic acid (PA or 1,2-diacyl-sn-glycerol 3-phosphate) by esterifying an acyl-group to the sn-2 position of the glycerol backbone. PA is then transferred to the inner mitochondrial membrane to continue cardiolipin synthesis. Fourth, magnesium-dependent phosphatidate cytidylyltransferase catalyzes the conversion of PA into CDP-diacylglycerol. Fifth, CDP-diacylglycerol--glycerol-3-phosphate 3-phosphatidyltransferase synthesizes phosphatidylglycerophosphate (PGP). Sixth, phosphatidylglycerophosphatase and protein-tyrosine phosphatase dephosphorylates PGP to form phosphatidylglycerol (PG). Last, cardiolipin synthase catalyzes the synthesis of cardiolipin by transferring a phosphatidyl group from a second CDP-diacylglycerol to PG. It requires a divalent metal cation cofactor.

References:
PMID 16678169, PMID 21173190, PMID 22409430, PMID 18238778, PMID 16460752, PMID 24549054, PMID 7772607, PMID 14702039, PMID 17974005